Synthesis and degradation of ketone bodies in Natronobacterium gregoryi (strain ATCC 43098 / CCM 3738 / NCIMB 2189 / SP2)
Subsystem of Path2Models BMID000000142091, a genome-scale metabolic model of Natronobacterium gregoryi (strain ATCC 43098 / CCM 3738 / NCIMB 2189 / SP2). It holds 2 reactions and 5 genes.
The model assigns no subsystems; reactions are grouped by the KEGG pathway of their KEGG reaction, so a group may be only a fragment of its pathway. Arrows are two-way because the pipeline did not curate directions.

- H(+) + CoA + (3S)-3-hydroxy-3-methylglutaryl-CoA(5-) ⇌ acetoacetyl-CoA(4-) + H2O + acetyl-CoA(4-) in the intracellular. acetyl-CoA:acetoacetyl-CoA C-acetyltransferase (thioester-hydrolysing, carboxymethyl-forming) (EC 2.3.3.10, 4.1.3.5), encoded by hmgB [Natgr_2866].
- CoA + acetoacetyl-CoA(4-) ⇌ 2 acetyl-CoA(4-) in the intracellular. Acetyl-CoA:acetyl-CoA C-acetyltransferase (EC 2.3.1.16, 2.3.1.9), encoded by NATGR_RS03955 [Natgr_0823] or NATGR_RS06080 [Natgr_1255] or NATGR_RS14890 [Natgr_3067] or NATGR_RS16970 [Natgr_3496].

Genes: NATGR_RS03955, NATGR_RS06080, NATGR_RS14890, NATGR_RS16970, hmgB